One subsystem of Path2Models BMID000000141360, a genome-scale metabolic model of Flavobacterium columnare (strain ATCC 49512 / CIP 103533 / TG 44/87): 17 reactions and 4 genes.
The model assigns no subsystems; reactions are grouped by the KEGG pathway of their KEGG reaction, so a group may be only a fragment of its pathway. Arrows are two-way because the pipeline did not curate directions.

reaction | equation | compartment | EC | gene rule | PMID
alpha-cryptoxanthin,NADH:oxygen 3-oxidoreductase | H2O + lutein + NAD(+) <-> H(+) + NADH(2-) + alpha-cryptoxanthin + dioxygen | intracellular | 1.14.13.129 | FCOL_07415 | -
echinenone,NADH:oxygen 3'-oxidoreductase | H2O + 3'-hydroxyechinenone + NAD(+) <-> H(+) + NADH(2-) + echinenone + dioxygen | intracellular | 1.14.13.129 | FCOL_07415 | -
echinenone,NADH:oxygen 3-oxidoreductase | H2O + 3-hydroxyechinenone + NAD(+) <-> H(+) + NADH(2-) + echinenone + dioxygen | intracellular | 1.14.13.129 | FCOL_07415 | -
canthaxanthin,NADH:oxygen 3-oxidoreductase | H2O + adonirubin + NAD(+) <-> H(+) + NADH(2-) + canthaxanthin + dioxygen | intracellular | 1.14.13.129 | FCOL_07415 | -
phoenicoxanthin,NADH:oxygen 3'-oxidoreductase | H2O + astaxanthin + NAD(+) <-> H(+) + NADH(2-) + adonirubin + dioxygen | intracellular | 1.14.13.129 | FCOL_07415 | -
3'-hydroxyechinenone,NADH:oxygen 3-oxidoreductase | H2O + adonixanthin + NAD(+) <-> H(+) + NADH(2-) + 3'-hydroxyechinenone + dioxygen | intracellular | 1.14.13.129 | FCOL_07415 | -
3-hydroxyechinenone,NADH:oxygen 3'-oxidoreductase | H2O + adonixanthin + NAD(+) <-> H(+) + NADH(2-) + dioxygen + 3-hydroxyechinenone | intracellular | 1.14.13.129 | FCOL_07415 | -
beta-cryptoxanthin,NADH:oxygen 3'-oxidoreductase | H2O + zeaxanthin + NAD(+) <-> H(+) + NADH(2-) + beta-cryptoxanthin + dioxygen | intracellular | 1.14.13.129 | FCOL_07415 or MetaCyc_GHZN_1498_MONOMER | -
beta-carotene,NADH:oxygen 3-oxidoreductase | beta-cryptoxanthin + H2O + NAD(+) <-> H(+) + NADH(2-) + dioxygen + all-trans-beta-carotene | intracellular | 1.14.13.129 | FCOL_07415 | -
alpha-carotene,NADH:oxygen 3-oxidoreductase | H2O + NAD(+) + zeinoxanthin <-> H(+) + NADH(2-) + alpha-carotene + dioxygen | intracellular | 1.14.13.129 | FCOL_07415 | -
Neurosporene, hydrogen-donor:oxygen oxidoreductase | 2 H2O + lycopene + an oxidized electron acceptor <-> AH2 + dioxygen + neurosporene | intracellular | 1.3.5.6, 1.3.99.26, 1.3.99.30, 1.3.99.31 | FCOL_07425 | -
15-cis-phytoene:acceptor oxidoreductase | 15-cis-phytoene + an oxidized electron acceptor <-> all-trans-phytofluene + AH2 | intracellular | 1.3.99.-, 1.3.99.28, 1.3.99.29, 1.3.99.30, 1.3.99.31 | FCOL_07425 | -
15-cis-phytoene:acceptor oxidoreductase | all-trans-zeta-carotene + AH2 <-> all-trans-phytofluene + an oxidized electron acceptor | intracellular | 1.3.5.5, 1.3.99.-, 1.3.99.28, 1.3.99.29, 1.3.99.30, 1.3.99.31 | FCOL_07425 | -
zeta-Carotene, hydrogen-donor:oxygen oxidoreductase | 2 H2O + an oxidized electron acceptor + neurosporene <-> all-trans-zeta-carotene + AH2 + dioxygen | intracellular | 1.3.5.6, 1.3.99.26, 1.3.99.28, 1.3.99.30, 1.3.99.31 | FCOL_07425 | -
Geranylgeranyl-diphosphate:geranylgeranyl-diphosphate geranylgeranyltransferase | 2 Geranylgeranyl diphosphate <-> diphosphate(3-) + (1R,2R,3R)-prephytoene diphosphate | intracellular | 2.5.1.32, 2.5.1.99 | - | -
prephytoene diphosphate:geranylgeranyl-diphosphate geranylgeranyltransferase | diphosphate(3-) + all-trans-phytoene <-> (1R,2R,3R)-prephytoene diphosphate | intracellular | 2.5.1.32, 2.5.1.99 | MetaCyc_GHZN_1499_MONOMER | -
prephytoene diphosphate:geranylgeranyl-diphosphate geranylgeranyltransferase | diphosphate(3-) + 15-cis-phytoene <-> (1R,2R,3R)-prephytoene diphosphate | intracellular | 2.5.1.32 | - | -

Subsystem: Carotenoid biosynthesis